Polyketide sugar unit biosynthesis - Klebsiella pneumoniae subsp. pneumoniae ATCC 43816 KPPR1
KEGG pathway kpt00523
Organism: Klebsiella pneumoniae subsp. pneumoniae ATCC 43816 KPPR1 (Prokaryotes > Bacteria > Enterobacteria > Klebsiella)
Projected from a reference pathway through KEGG orthologs, so not all of it need apply to this organism.
Class: Metabolism > Metabolism of terpenoids and polyketides

## dTDP-L-Rha biosynthesis, Glc-1P => dTDP-L-Rha (module M00793, partly present)
1) D-Glucose 1-phosphate => dTDP-glucose. dTTP + D-Glucose 1-phosphate <=> Diphosphate + dTDP-glucose (R02328, EC 2.7.7.24). Catalysed by glucose-1-phosphate thymidylyltransferase: rfbA (VK055_3186).
2) dTDP-glucose => dTDP-4-oxo-6-deoxy-D-glucose. dTDP-glucose <=> dTDP-4-oxo-6-deoxy-D-glucose + H2O (R06513, EC 4.2.1.46). Catalysed by dTDP-glucose 4,6-dehydratase: rfbB (VK055_3187).
3) dTDP-4-oxo-6-deoxy-D-glucose => dTDP-4-dehydro-beta-L-rhamnose. Reaction R06514. No gene is listed for this step.
4) dTDP-4-dehydro-beta-L-rhamnose => dTDP-L-rhamnose. Reaction R02777. No gene is listed for this step.

## Compounds on the reference map, across all species
D-Glucose 1-phosphate; dTDP-4-dehydro-beta-L-rhamnose; dTDP-glucose; dTDP-6-deoxy-beta-L-talose; dTDP-L-rhamnose; dTDP-4-amino-4,6-dideoxy-D-glucose; dTDP-D-glucuronate; dTDP-3,4-dioxo-2,6-dideoxy-D-glucose; dTDP-D-fucose; dTDP-4-dimethylamino-4,6-dideoxy-5-C-methyl-D-allose; dTDP-4-oxo-5-C-methyl-L-rhamnose; dTDP-4-amino-4,6-dideoxy-5-C-methyl-D-allose; dTDP-4-oxo-6-deoxy-D-glucose; dTDP-3-oxo-6-deoxy-D-glucose; dTDP-3-oxo-4,6-dideoxy-D-glucose; dTDP-3-amino-3,4,6-trideoxy-D-glucose; dTDP-D-desosamine; dTDP-6-deoxy-D-allose; dTDP-3-methyl-4-oxo-2,6-dideoxy-L-allose; dTDP-L-mycarose; Maltol; dTDP-L-megosamine; dTDP-L-olivose; dTDP-L-oleandrose; dTDP-4-oxo-2,6-dideoxy-D-glucose; dTDP-3-amino-3,6-dideoxy-D-glucose; dTDP-4-oxo-6-deoxy-D-allose; dTDP-4-oxo-2,6-dideoxy-L-mannose; dTDP-4-oxo-2,6-dideoxy-D-allose; dTDP-D-mycaminose; dTDP-3-amino-2,3,6-trideoxy-4-keto-D-glucose; dTDP-5-dimethyl-L-lyxose; dTDP-3-oxo-2,6-dideoxy-D-glucose; dTDP-2,6-dideoxy-D-kanosamine; dTDP-D-angolosamine; dTDP-4-oxo-2,3,6-trideoxy-D-glucose; dTDP-4-amino-2,3,4,6-tetradeoxy-D-glucose; dTDP-D-forosamine; dTDP-3-methyl-4-oxo-2,6-dideoxy-D-glucose; dTDP-3-amino-3,6-dideoxy-alpha-D-galactopyranose; dTDP-3-dimethylamino-3,6-dideoxy-alpha-D-galactopyranose; dTDP-3-dehydro-6-deoxy-alpha-D-galactopyranose; dTDP-3-acetamido-3,6-dideoxy-alpha-D-galactopyranose; dTDP-alpha-D-fucofuranose; dTDP-3-O-methyl-4-oxo-2,6-dideoxy-L-mannose; dTDP-3-N,N-dimethylamino-2,3,6-trideoxy-4-keto-D-glucose; dTDP-3-N,N-dimethylamino-4-oxo-2,3,6-trideoxy-L-allose; dTDP-4-hydroxyamino-4,6-dideoxy-alpha-D-glucose; dTDP-4-deoxy-4-thio-alpha-D-digitoxose; dTDP-3-O-methyl-beta-L-rhamnose; dTDP-4-oxo-alpha-D-xylose; dTDP-4-oxo-2-deoxy-alpha-D-pentos-2-ene; dTDP-4-oxo-2-deoxy-beta-L-xylose; dTDP-4-amino-2,4-dideoxy-beta-L-xylose; dTDP-4-methylamino-2,4-dideoxy-beta-L-xylose; dTDP-4-ethylamino-3-O-methyl-2,4-dideoxy-L-threo-pentopyranose; dTDP-3-methyl-4-oxo-alpha-D-ribopyranose; dTDP-madurosamine

## Related pathways
Novobiocin biosynthesis; Amino sugar and nucleotide sugar metabolism; Streptomycin biosynthesis
